methylerythritol phosphate pathway I in an organism or community that the file does not name
Subsystem of Model Exported from COBRA Toolbox (sybirg/S12_gem), a genome-scale metabolic model of an organism or community that the file does not name. It holds 8 reactions and 8 genes.

- D-glyceraldehyde 3-phosphate + H+ + pyruvate => CO2 + 1-deoxy-D-xylulose 5-phosphate in the unknownCompartment1. 1-deoxy-D-xylulose-5-phosphate synthase;1-deoxy-D-xylulose 5-phosphate synthase;1-deoxyxylulose-5-phosphate synthase, encoded by RPPX_RS06570 or RPPX_RS09670.
- 2-C-methyl-D-erythritol 4-phosphate + NADP+ <=> 1-deoxy-D-xylulose 5-phosphate + NADPH + H+ in the unknownCompartment1. 1-deoxy-D-xylulose 5-phosphate reductoisomerase;1-deoxy-D-ribulose 5-phosphate reductoisomerase, encoded by RPPX_RS15425.
- 2-C-methyl-D-erythritol 4-phosphate + CTP + H+ => 4-(cytidine 5'-diphospho)-2-C-methyl-D-erythritol + diphosphate in the unknownCompartment1. 2-C-methyl-D-erythritol 4-phosphate cytidylyltransferase;4-diphosphocytidyl-2C-methyl-D-erythritol synthase, encoded by RPPX_RS15505.
- 4-(cytidine 5'-diphospho)-2-C-methyl-D-erythritol + ATP => 2-phospho-4-(cytidine 5'-diphospho)-2-C-methyl-D-erythritol + ADP + H+ in the unknownCompartment1. 4-(cytidine 5'-diphospho)-2-C-methyl-D-erythritol kinase;4-diphosphocytidyl-2-C-methyl-D-erythritol kinase, encoded by RPPX_RS05540.
- 2-phospho-4-(cytidine 5'-diphospho)-2-C-methyl-D-erythritol => 2-C-methyl-D-erythritol-2,4-cyclodiphosphate + CMP in the unknownCompartment1. 2-C-methyl-D-erythritol 2,4-cyclodiphosphate synthase;2C-methyl-D-erythritol 2,4-cyclodiphosphate synthase, encoded by RPPX_RS15525.
- 2-C-methyl-D-erythritol-2,4-cyclodiphosphate + Reduced-flavodoxins => (E)-4-hydroxy-3-methylbut-2-en-1-yl diphosphate + Oxidized-flavodoxins + H+ + H2O in the unknownCompartment1. 1-hydroxy-2-methyl-2-(E)-butenyl 4-diphosphate synthase, encoded by RPPX_RS04845.
- (E)-4-hydroxy-3-methylbut-2-en-1-yl diphosphate + 2 H+ + 2 Reduced-ferredoxins => isopentenyl diphosphate + 2 Oxidized-ferredoxins + H2O in the unknownCompartment1. isopentenyl-diphosphate:NAD(P)+ oxidoreductase, encoded by RPPX_RS06145.
- (E)-4-hydroxy-3-methylbut-2-en-1-yl diphosphate + 2 H+ + 2 Reduced-ferredoxins => dimethylallyl diphosphate + 2 Oxidized-ferredoxins + H2O in the unknownCompartment1. dimethylallyl-diphosphate:NAD(P)+ oxidoreductase, encoded by RPPX_RS06145.

Genes: RPPX_RS06145, RPPX_RS04845, RPPX_RS15525, RPPX_RS06570, RPPX_RS09670, RPPX_RS15425, RPPX_RS15505, RPPX_RS05540